AGORA2 Actinobacillus pleuropneumoniae serovar 10 str D13039: Nucleotide interconversion
Organism: Actinobacillus pleuropneumoniae serovar 10 str D13039
72 reactions and 54 genes.

reaction | equation | compartment | EC | gene rule | PMID
2,3-Cyclic UMP 3-nucleotidohydrolase | 2,3-cyclic UMP(1-) + H2O -> 3-UMP(2-) + H+ | cytosol | 3.1.4.16 | APPSER10_RS09060 or APPSER10_RS03240 or WP_005611892.1 | -
2,3-Cyclic CMP 3-nucleotidohydrolase | 2,3-Cyclic CMP + H2O -> 3-cmp + H+ | cytosol | 3.1.4.16 | WP_005611892.1 or APPSER10_RS09060 or APPSER10_RS03240 | -
2,3-Cyclic AMP 3-nucleotidohydrolase | 2,3-Cyclic AMP + H2O -> 3-AMP(2-) + H+ | cytosol | 3.1.4.16 | APPSER10_RS09060 or APPSER10_RS03240 or WP_005611892.1 | -
2,3-Cyclic GMP 3-nucleotidohydrolase | 2,3-Cyclic GMP + H2O -> 3-GMP + H+ | cytosol | 3.1.4.16 | WP_005611892.1 or APPSER10_RS09060 or APPSER10_RS03240 | -
Adenylate Kinase | AMP + ATP <-> 2 ADP | cytosol | 2.7.4.3 | 754259.3.1370_17.peg | -
adenylate kinase (Inorganic triphosphate) | AMP + triphosphate(5-) <-> ADP + Diphosphate | cytosol | 2.7.4.3 | adk or APPSER10_RS06675 | -
Adentylate Kinase (GTP) | AMP + GTP <-> ADP + GDP | cytosol | 2.7.4.10, 2.7.4.4 | 754259.3.1370_17.peg | -
Adenylate Cyclase | ATP -> 3,5-cyclic AMP(1-) + Diphosphate | cytosol | 4.6.1.1 | (WP_005612442.1 or APPSER10_RS05340 or APPSER10_RS04480) or (WP_005612442.1 or APPSER10_RS04480 or APPSER10_RS05340) | -
ADPribose Diphosphatase | ADPribose + H2O -> AMP + 2 H+ + alpha-D-Ribose 5-phosphate | cytosol | 3.6.1.13 | APPSER10_RS10085 or WP_005613473.1 | -
Adenylosuccinate Synthase | L-aspartate + GTP + IMP -> N6-(1,2-Dicarboxyethyl)-AMP + GDP + 2 H+ + phosphate | cytosol | 6.3.4.4 | 754259.3.1133.peg | -
Ap4A hydrolase | P(1),P(4)-bis(5-adenosyl) tetraphosphate(4-) + H2O -> 2 ADP + 2 H+ | cytosol | 3.6.1.41 | APPSER10_RS03810 | -
3, 5-Bisphosphate Nucleotidase | H2O + adenosine 3,5-bismonophosphate(4-) -> AMP + phosphate | cytosol | 3.1.3.7, 3.1.3.97 | APPSER10_RS06740 | -
ATPcytidine 5-Phosphotransferase | ATP + Cytidine -> ADP + CMP + H+ | cytosol | 2.7.1.213, 2.7.1.48 | APPSER10_RS04320 or udk or (WP_005613273.1 or APPSER10_RS08685) | -
cytidine kinase (GTP) | Cytidine + GTP -> CMP + GDP + H+ | cytosol | 2.7.1.213, 2.7.1.48 | APPSER10_RS04320 or udk or (APPSER10_RS08685 or WP_005613273.1) | -
Cytidylate Kinase (CMP) | ATP + CMP <-> ADP + CDP | cytosol | 2.7.4.14, 2.7.4.25 | cmk or APPSER10_RS03710 | -
adenylate kinase (CTP) | AMP + CTP <-> ADP + CDP | cytosol | - | 754259.3.1370_17.peg | -
Nucleoside-Diphosphate Kinase (ATP:CDP) | ATP + CDP <-> ADP + CTP | cytosol | 2.7.4.6 | APPSER10_RS01955 or ndk | -
dCTP deaminase | CTP + H2O + H+ -> Ammonium + UTP | cytosol | 3.5.4.13 | dcd or APPSER10_RS04325 | -
CTP Synthase (NH3) | ATP + Ammonium + UTP -> ADP + CTP + 2 H+ + phosphate | cytosol | 6.3.4.2 | APPSER10_RS00815 or (APPSER10_RS02310 or argG) | -
ribonucleoside-triphosphate reductase (CTP) | CTP + Reduced thioredoxin -> dCTP + H2O + Oxidized thioredoxin | cytosol | 1.17.4.2 | APPSER10_RS00950 | -
adenylate kinase (dCTP) | AMP + dCTP <-> ADP + dCDP | cytosol | - | 754259.3.1370_17.peg | -
Cytidylate Kinase (dCMP) | ATP + dCMP <-> ADP + dCDP | cytosol | 2.7.4.13, 2.7.4.14, 2.7.4.25 | APPSER10_RS03710 or cmk | -
Nucleoside-Diphosphate Kinase (ATP:dCDP) | ATP + dCDP <-> ADP + dCTP | cytosol | 2.7.4.6 | APPSER10_RS01955 or ndk | -
dCTP deaminase | dCTP + H2O + H+ -> dUTP + Ammonium | cytosol | 3.5.4.13 | dcd or APPSER10_RS04325 | -
adenylate kinase (dUTP) | AMP + dUTP <-> ADP + dUDP | cytosol | - | 754259.3.1370_17.peg | -
Nucleoside-Diphosphate Kinase (ATP:dUDP) | ATP + dUDP <-> ADP + dUTP | cytosol | 2.7.4.6 | APPSER10_RS01955 or ndk | -
ATP:dUMP Phosphotransferase | ATP + dUMP <-> ADP + dUDP | cytosol | 3.2.1.18 | gmk or APPSER10_RS01405 | -
UTPcytidine 5-phosphotransferase | Cytidine + UTP -> CMP + H+ + UDP | cytosol | 2.7.1.48 | APPSER10_RS04320 or udk or (APPSER10_RS08685 or WP_005613273.1) | -
Nucleoside-Diphosphate Kinase (ATP:UDP) | ATP + UDP <-> ADP + UTP | cytosol | 2.7.4.6 | 754259.3.405_16.peg | -
ribonucleoside-triphosphate reductase (UTP) | Reduced thioredoxin + UTP -> dUTP + H2O + Oxidized thioredoxin | cytosol | 1.17.4.2 | APPSER10_RS00950 | -
Uridine triphosphate:AMP phosphotransferase | AMP + UTP <-> ADP + UDP | cytosol | 2.7.4.10 | 754259.3.1370_17.peg | -
Ribonucleoside-Diphosphate Reductase (CDP) | CDP + Reduced thioredoxin -> dCDP + H2O + Oxidized thioredoxin | cytosol | 1.17.4.1 | (APPSER10_RS05030 or APPSER10_RS00870) or (APPSER10_RS05025 or APPSER10_RS00875) | -
Deoxyguanylate Kinase (dGMP:ATP) | ATP + dGMP <-> ADP + dGDP | cytosol | 2.7.4.12, 2.7.4.13, 2.7.4.8 | (gmk or APPSER10_RS01405) or (gmk or APPSER10_RS01405) | -
adenylate kinase (dGTP) | AMP + dGTP <-> ADP + dGDP | cytosol | - | 754259.3.1370_17.peg | -
Nucleoside-Diphosphate Kinase (ATP:dGDP) | ATP + dGDP <-> ADP + dGTP | cytosol | 2.7.4.6 | APPSER10_RS01955 or ndk | -
Deoxyuridine Kinase (ATP:Deoxyuridine) | ATP + Deoxyuridine -> ADP + dUMP + H+ | cytosol | 2.7.1.145, 2.7.1.21 | WP_005611873.1 or APPSER10_RS03140 | -
Thymidylate Synthase | dUMP + 5,10-Methylenetetrahydrofolate -> 7,8-Dihydrofolate + dTMP | cytosol | 2.1.1.45 | 754259.3.146_20.peg | -
DTMP Kinase | ATP + dTMP -> ADP + dTDP | cytosol | 2.7.4.12, 2.7.4.13, 2.7.4.9 | APPSER10_RS09430 or tmk | -
adenylate kinase (dTTP) | AMP + dTTP <-> ADP + dTDP | cytosol | - | 754259.3.1370_17.peg | -
Nucleoside-Diphosphate Kinase (ATP:dTDP) | ATP + dTDP <-> ADP + dTTP | cytosol | 2.7.4.6 | APPSER10_RS01955 or ndk | -
Deoxyuridine Phosphorylase | Deoxyuridine + phosphate <-> 2-Deoxy-D-ribose 1-phosphate + uracil | cytosol | 2.4.2.1, 2.4.2.2, 2.4.2.3, 2.4.2.4 | APPSER10_RS05140 or deoD | -
IMP Dehydrogenase | H2O + IMP + NAD+ -> H+ + NADH + Xanthosine 5-phosphate | cytosol | 1.1.1.205 | 754259.3.626_19.peg | -
GMP Synthase | ATP + L-glutamine + H2O + Xanthosine 5-phosphate -> AMP + L-glutamate + GMP + 2 H+ + Diphosphate | cytosol | 6.3.5.2 | 754259.3.627_17.peg | -
Guanylate Kinase (GMP:ATP) | ATP + GMP <-> ADP + GDP | cytosol | 2.7.4.8 | (gmk or APPSER10_RS01405) or (gmk or APPSER10_RS01405) | -
guanylate kinase (GMPdATP) | dATP + GMP <-> dADP + GDP | cytosol | 2.7.4.8 | APPSER10_RS01405 or gmk | -
adenylate kinase (dATP) | AMP + dATP <-> ADP + dADP | cytosol | - | 754259.3.1370_17.peg | -
Nucleoside-Diphosphate Kinase (ATP:dADP) | ATP + dADP <-> ADP + dATP | cytosol | 2.7.4.6 | APPSER10_RS01955 or ndk | -
ATP:AMP Phosphotransferase Ec:2.7.4.11 | ATP + dAMP(2-) <-> ADP + dADP | cytosol | 2.7.4.11 | adk or APPSER10_RS06675 | -
5-Nucleotidase (GMP) | GMP + H2O -> Guanosine + phosphate | cytosol | 3.1.3.5 | APPSER10_RS09060 or APPSER10_RS03860 | -
Guanosine Aminohydrolase | Guanosine + H2O + H+ <-> Ammonium + xanthosine | cytosol | 3.5.4.15 | APPSER10_RS00045 | -
Purine-Nucleoside Phosphorylase (Xanthosine) | phosphate + xanthosine <-> alpha-D-Ribose 1-phosphate + Xanthine | cytosol | 2.4.2.-, 2.4.2.1 | APPSER10_RS05140 or APPSER10_RS03245 or deoD | -
Purine-Nucleoside Phosphorylase (Adenosine) | Adenosine + phosphate <-> Adenine + alpha-D-Ribose 1-phosphate | cytosol | 2.4.2.1 | APPSER10_RS05140 or deoD | -
5-Nucleotidase (XMP) | H2O + Xanthosine 5-phosphate -> phosphate + xanthosine | cytosol | 3.1.3.5 | APPSER10_RS03860 or APPSER10_RS09060 | -
Inosine hydrolase | H2O + Inosine -> Hypoxanthine + D-ribose | cytosol | 3.2.2.8 | WP_005602900.1 | -
Nucleoside-Diphosphate Kinase (ATP:GDP) | ATP + GDP <-> ADP + GTP | cytosol | 2.7.4.6 | APPSER10_RS01955 or ndk | -
Nucleoside-Diphosphate Kinase (ATP:DIDP) | ATP + dIDP <-> ADP + dITP(4-) | cytosol | 2.7.4.6 | ndk | -
ATP:nucleoside-phosphate phosphotransferase | ATP + Nucleoside phosphate <-> ADP + Nucleoside diphosphate | cytosol | - | gmk or APPSER10_RS01405 | -
5-Nucleotidase (dAMP) | dAMP(2-) + H2O -> 2-deoxyadenosine + phosphate | cytosol | 3.1.3.5, 3.1.3.89 | APPSER10_RS03860 or APPSER10_RS09060 | -
5-Nucleotidase (AMP) | AMP + H2O -> Adenosine + phosphate | cytosol | 3.1.3.5 | APPSER10_RS09060 or APPSER10_RS03860 | -
Adenosine Kinase | Adenosine + ATP -> ADP + AMP + H+ | cytosol | 2.7.1.20, 2.7.1.74 | WP_005612207.1 or APPSER10_RS04535 | -
5-Nucleotidase (dGMP) | dGMP + H2O -> Deoxyguanosine + phosphate | cytosol | 3.1.3.5, 3.1.3.89 | APPSER10_RS03860 or APPSER10_RS09060 | -
guanosine-3,5-bis(diphosphate) 3-diphosphatase | H2O + Guanosine 3,5-bis(diphosphate) -> GDP + Diphosphate | cytosol | 3.1.7.2 | APPSER10_RS09485 or WP_005606484.1 | -
Ribonucleoside-Diphosphate Reductase (ADP) | ADP + Reduced thioredoxin -> dADP + H2O + Oxidized thioredoxin | cytosol | 1.17.4.1 | (APPSER10_RS05030 or APPSER10_RS00870) or (APPSER10_RS05025 or APPSER10_RS00875) | -
Ribonucleoside-Diphosphate Reductase (GDP) | GDP + Reduced thioredoxin -> dGDP + H2O + Oxidized thioredoxin | cytosol | 1.17.4.1 | (APPSER10_RS05030 or APPSER10_RS00870) or (APPSER10_RS00875 or APPSER10_RS05025) | -
Ribonucleoside-Diphosphate Reductase (UDP) | Reduced thioredoxin + UDP -> dUDP + H2O + Oxidized thioredoxin | cytosol | 1.17.4.1 | (APPSER10_RS05030 or APPSER10_RS00870) or (APPSER10_RS05025 or APPSER10_RS00875) | -
ribonucleoside-triphosphate reductase (ATP) | ATP + Reduced thioredoxin -> dATP + H2O + Oxidized thioredoxin | cytosol | 1.17.4.2 | APPSER10_RS00950 | -
ribonucleoside-triphosphate reductase (GTP) | GTP + Reduced thioredoxin -> dGTP + H2O + Oxidized thioredoxin | cytosol | 1.17.4.2 | APPSER10_RS00950 | -
Sulfate Adenylyltransferase | ATP + H+ + sulfate -> 5-adenylyl sulfate(2-) + Diphosphate | cytosol | 2.7.7.4 | 754259.3.1937_9.peg or 754259.3.1938_10.peg | -
Thymidine Kinase (ATP:Thymidine) | ATP + Thymidine -> ADP + dTMP + H+ | cytosol | 2.7.1.145, 2.7.1.21 | WP_005611873.1 or APPSER10_RS03140 | -
UMP Kinase | ATP + UMP <-> ADP + UDP | cytosol | 2.7.4.14, 2.7.4.22, 2.7.4.4 | (adk or APPSER10_RS06675) or (gmk or APPSER10_RS01405) | -
ITPcytidine 5-phosphotransferase | Cytidine + ITP(3-) -> CMP + H+ + IDP(3-) | cytosol | 2.7.4.14 | (APPSER10_RS03710 or cmk) or (APPSER10_RS08685 or WP_005613273.1) | -
Nucleoside-Diphosphate Kinase (ATP:IDP) | ATP + IDP(3-) <-> ADP + ITP(3-) | cytosol | 2.7.4.6 | APPSER10_RS01955 or ndk | -

Genes: APPSER10_RS09060, APPSER10_RS03240, WP_005611892.1, 754259.3.1370_17.peg, adk, APPSER10_RS06675, WP_005612442.1, APPSER10_RS05340, APPSER10_RS04480, WP_005612207.1, APPSER10_RS04535, APPSER10_RS10085, WP_005613473.1, 754259.3.1133.peg, APPSER10_RS03810, APPSER10_RS06740, APPSER10_RS00815, APPSER10_RS02310, argG, APPSER10_RS04320, udk, WP_005613273.1, APPSER10_RS08685, APPSER10_RS03710, cmk, dcd, APPSER10_RS04325, gmk, APPSER10_RS01405, APPSER10_RS09430, tmk, WP_005611873.1, APPSER10_RS03140, APPSER10_RS05140, deoD, 754259.3.627_17.peg, 754259.3.626_19.peg, WP_005602900.1, APPSER10_RS01955, ndk, 754259.3.405_16.peg, APPSER10_RS03860, APPSER10_RS09485, WP_005606484.1, APPSER10_RS03245, APPSER10_RS05030, APPSER10_RS00870, APPSER10_RS05025, APPSER10_RS00875, APPSER10_RS00950, 754259.3.1937_9.peg, 754259.3.1938_10.peg, 754259.3.146_20.peg, APPSER10_RS00045